Pathway: Microbial metabolism in diverse environments - Chlamydia pneumoniae AR39
KEGG pathway cpa01120
Organism: Chlamydia pneumoniae AR39 (Prokaryotes > Bacteria > Chlamydiota > Chlamydia)
Derived from the reference map by orthology, which does not show that the pathway is active here.
Class: Pathway map

[Pentose phosphate pathway (Pentose phosphate cycle) (module M00004, complete in this genome)]
1. beta-D-Glucose 6-phosphate <=> D-Glucono-1,5-lactone 6-phosphate. beta-D-Glucose 6-phosphate + NADP+ <=> D-Glucono-1,5-lactone 6-phosphate + NADPH + H+ (R02736, EC 1.1.1.363, 1.1.1.49). Catalysed by glucose-6-phosphate 1-dehydrogenase: CP_0524. Alternatively: beta-D-Glucose 6-phosphate + NAD+ <=> D-Glucono-1,5-lactone 6-phosphate + NADH + H+ (R10907, EC 1.1.1.363). Catalysed by glucose-6-phosphate 1-dehydrogenase: CP_0524.
2. D-Glucono-1,5-lactone 6-phosphate <=> 6-Phospho-D-gluconate. D-Glucono-1,5-lactone 6-phosphate + H2O <=> 6-Phospho-D-gluconate (R02035, EC 3.1.1.31). Catalysed by 6-phosphogluconolactonase: CP_0523.
3. 6-Phospho-D-gluconate <=> D-Ribulose 5-phosphate. 6-Phospho-D-gluconate + NADP+ <=> D-Ribulose 5-phosphate + CO2 + NADPH + H+ (R01528, EC 1.1.1.44). Catalysed by 6-phosphogluconate dehydrogenase: CP_0398. Alternatively: 6-Phospho-D-gluconate + NAD+ <=> D-Ribulose 5-phosphate + CO2 + NADH + H+ (R10221, EC 1.1.1.343). Catalysed by 6-phosphogluconate dehydrogenase: CP_0398.
4. D-Ribulose 5-phosphate <=> D-Xylulose 5-phosphate (R01529, EC 5.1.3.1). Catalysed by ribulose-phosphate 3-epimerase: CP_0583.
5. From the product of step 3: D-Ribulose 5-phosphate <=> D-Ribose 5-phosphate. D-Ribose 5-phosphate <=> D-Ribulose 5-phosphate (R01056, EC 5.3.1.6). Catalysed by ribose 5-phosphate isomerase A: CP_0631.
6. D-Ribose 5-phosphate + D-Xylulose 5-phosphate <=> Sedoheptulose 7-phosphate + D-Glyceraldehyde 3-phosphate. Sedoheptulose 7-phosphate + D-Glyceraldehyde 3-phosphate <=> D-Ribose 5-phosphate + D-Xylulose 5-phosphate (R01641, EC 2.2.1.1). Catalysed by transketolase: CP_0973.
7. Sedoheptulose 7-phosphate + D-Glyceraldehyde 3-phosphate <=> D-Erythrose 4-phosphate + D-Fructose 6-phosphate (R08575, EC 2.2.1.2). Catalysed by transaldolase: CP_0692.
8. D-Erythrose 4-phosphate + D-Xylulose 5-phosphate <=> D-Fructose 6-phosphate + D-Glyceraldehyde 3-phosphate. D-Fructose 6-phosphate + D-Glyceraldehyde 3-phosphate <=> D-Erythrose 4-phosphate + D-Xylulose 5-phosphate (R01067, EC 2.2.1.1). Catalysed by transketolase: CP_0973.
9. D-Fructose 6-phosphate <=> alpha-D-Glucose 6-phosphate. alpha-D-Glucose 6-phosphate <=> D-Fructose 6-phosphate (R13199, EC 5.3.1.9). Catalysed by glucose-6-phosphate isomerase: CP_0827.
10. alpha-D-Glucose 6-phosphate <=> beta-D-Glucose 6-phosphate (R02739, EC 5.3.1.9). Catalysed by glucose-6-phosphate isomerase: CP_0827.

[Reductive pentose phosphate cycle (Calvin cycle) (module M00165, partly present)]
1. CO2 + D-Ribulose 1,5-bisphosphate <=> 3-Phospho-D-glycerate. Reaction R00024. No gene is listed for this step.
2. 3-Phospho-D-glycerate <=> 3-Phospho-D-glyceroyl phosphate. ATP + 3-Phospho-D-glycerate <=> ADP + 3-Phospho-D-glyceroyl phosphate (R01512, EC 2.7.2.3). Catalysed by phosphoglycerate kinase: CP_0068.
3. 3-Phospho-D-glyceroyl phosphate <=> D-Glyceraldehyde 3-phosphate. D-Glyceraldehyde 3-phosphate + Orthophosphate + NAD+ <=> 3-Phospho-D-glyceroyl phosphate + NADH + H+ (R01061, EC 1.2.1.12). Catalysed by glyceraldehyde 3-phosphate dehydrogenase (phosphorylating): CP_0123.
4. D-Glyceraldehyde 3-phosphate <=> Glycerone phosphate (R01015, EC 5.3.1.1). Catalysed by triosephosphate isomerase (TIM): CP_0786.
5. D-Glyceraldehyde 3-phosphate + Glycerone phosphate <=> D-Fructose 1,6-bisphosphate. D-Fructose 1,6-bisphosphate <=> Glycerone phosphate + D-Glyceraldehyde 3-phosphate (R01068, EC 4.1.2.13). Catalysed by fructose-bisphosphate aldolase, class I: CP_0477.
6. D-Fructose 1,6-bisphosphate <=> D-Fructose 6-phosphate. Reaction R00762. No gene is listed for this step.
7. D-Fructose 6-phosphate + D-Glyceraldehyde 3-phosphate <=> D-Erythrose 4-phosphate + D-Xylulose 5-phosphate. Reaction R01067 (CP_0973), as in step 8 of module M00004.
8. D-Erythrose 4-phosphate + Glycerone phosphate <=> Sedoheptulose 1,7-bisphosphate. Sedoheptulose 1,7-bisphosphate <=> Glycerone phosphate + D-Erythrose 4-phosphate (R01829, EC 4.1.2.13). Catalysed by fructose-bisphosphate aldolase, class I: CP_0477.
9. From the product of step 7: D-Erythrose 4-phosphate + D-Fructose 6-phosphate <=> Sedoheptulose 7-phosphate + D-Glyceraldehyde 3-phosphate. Reaction R08575 (CP_0692), as in step 7 of module M00004.
10. From the product of step 8: Sedoheptulose 1,7-bisphosphate <=> Sedoheptulose 7-phosphate. Reaction R01845. No gene is listed for this step.
11. Sedoheptulose 7-phosphate + D-Glyceraldehyde 3-phosphate <=> D-Ribose 5-phosphate + D-Xylulose 5-phosphate. Reaction R01641 (CP_0973), as in step 6 of module M00004.
12. D-Ribose 5-phosphate <=> D-Ribulose 5-phosphate. Reaction R01056 (CP_0631), as in step 5 of module M00004.
13. From the product of step 11: D-Xylulose 5-phosphate <=> D-Ribulose 5-phosphate. Reaction R01529 (CP_0583), as in step 4 of module M00004.
14. D-Ribulose 5-phosphate <=> D-Ribulose 1,5-bisphosphate. Reaction R01523. No gene is listed for this step.

[Further reactions]
Acetyl-CoA <=> Malonyl-CoA. ATP + Acetyl-CoA + HCO3- <=> ADP + Orthophosphate + Malonyl-CoA (R00742, EC 6.4.1.2). Catalysed by acetyl-CoA carboxylase, biotin carboxylase subunit: CP_0586; acetyl-CoA carboxylase carboxyl transferase subunit alpha: CP_0340; acetyl-CoA carboxylase carboxyl transferase subunit beta: CP_0717; acetyl-CoA carboxylase biotin carboxyl carrier protein: CP_0585.
Succinate <=> Fumarate. Quinone + Succinate <=> Hydroquinone + Fumarate (R02164, EC 1.3.5.1). Catalysed by succinate dehydrogenase flavoprotein subunit: CP_1083; succinate dehydrogenase iron-sulfur subunit: CP_1082; succinate dehydrogenase cytochrome b subunit: CP_1084.
Fumarate <=> (S)-Malate. (S)-Malate <=> Fumarate + H2O (R01082, EC 4.2.1.2). Catalysed by fumarate hydratase, class II: CP_0840.
Oxaloacetate <=> (S)-Malate. (S)-Malate + NAD+ <=> Oxaloacetate + NADH + H+ (R00342, EC 1.1.1.37). Catalysed by malate dehydrogenase: CP_0824.
Succinate <=> Succinyl-CoA. ATP + Succinate + CoA <=> ADP + Orthophosphate + Succinyl-CoA (R00405, EC 6.2.1.5). Catalysed by succinyl-CoA synthetase alpha subunit: CP_0885; succinyl-CoA synthetase beta subunit: CP_0886.
Glycine <=> L-Serine. 5,10-Methylenetetrahydrofolate + Glycine + H2O <=> Tetrahydrofolate + L-Serine (R00945, EC 2.1.2.1). Catalysed by glycine hydroxymethyltransferase: CP_0232.
2-Phospho-D-glycerate <=> Phosphoenolpyruvate. 2-Phospho-D-glycerate <=> Phosphoenolpyruvate + H2O (R00658, EC 4.2.1.11). Catalysed by enolase 1/2/3: CP_1071.
10-Formyltetrahydrofolate <=> 5,10-Methenyltetrahydrofolate. 5,10-Methenyltetrahydrofolate + H2O <=> 10-Formyltetrahydrofolate + H+ (R01655, EC 3.5.4.9). Catalysed by methylenetetrahydrofolate dehydrogenase (NADP+) / methenyltetrahydrofolate cyclohydrolase: CP_0423.
5,10-Methenyltetrahydrofolate <=> 5,10-Methylenetetrahydrofolate. 5,10-Methylenetetrahydrofolate + NADP+ <=> 5,10-Methenyltetrahydrofolate + NADPH (R01220, EC 1.5.1.5). Catalysed by methylenetetrahydrofolate dehydrogenase (NADP+) / methenyltetrahydrofolate cyclohydrolase: CP_0423.
(2R)-3-Sulfolactate <=> 3-Sulfopyruvate. (2R)-3-Sulfolactate + NAD+ <=> 3-Sulfopyruvate + NADH + H+ (R07136, EC 1.1.1.37). Catalysed by malate dehydrogenase: CP_0824.
L-Aspartate <=> 4-Phospho-L-aspartate. ATP + L-Aspartate <=> ADP + 4-Phospho-L-aspartate (R00480, EC 2.7.2.4). Catalysed by aspartate kinase: CP_0803.
4-Phospho-L-aspartate <=> L-Aspartate 4-semialdehyde. L-Aspartate 4-semialdehyde + Orthophosphate + NADP+ <=> 4-Phospho-L-aspartate + NADPH + H+ (R02291, EC 1.2.1.11). Catalysed by aspartate-semialdehyde dehydrogenase: CP_0804.
D-Fructose 6-phosphate <=> D-Fructose 1,6-bisphosphate. ATP + D-Fructose 6-phosphate <=> ADP + D-Fructose 1,6-bisphosphate (R00756, EC 2.7.1.11). Catalysed by 6-phosphofructokinase 1: CP_0559.
Sulfite <=> Hydrogen sulfide. Hydrogen sulfide + 3 NADP+ + 3 H2O <=> Sulfite + 3 NADPH + 3 H+ (R00858, EC 1.8.1.2). Catalysed by sulfite reductase (NADPH) flavoprotein alpha-component: CP_0204.
Pyruvate <=> Phosphoenolpyruvate. ATP + Pyruvate <=> ADP + Phosphoenolpyruvate (R00200, EC 2.7.1.40). Catalysed by pyruvate kinase: CP_0677.
Pyruvate <=> Acetyl-CoA. Pyruvate + CoA + NAD+ <=> Acetyl-CoA + CO2 + NADH + H+ (R00209, EC 1.2.1.104). Catalysed by pyruvate dehydrogenase E1 component subunit alpha: CP_0454; pyruvate dehydrogenase E1 component subunit beta: CP_0453; dihydrolipoyl dehydrogenase: CP_1037; pyruvate dehydrogenase E2 component (dihydrolipoyllysine-residue acetyltransferase): CP_0452.
Oxaloacetate <=> Phosphoenolpyruvate. GTP + Oxaloacetate <=> GDP + Phosphoenolpyruvate + CO2 (R00431, EC 4.1.1.32). Catalysed by phosphoenolpyruvate carboxykinase (GTP): CP_1018.
Oxaloacetate <=> Phosphoenolpyruvate. ITP + Oxaloacetate <=> IDP + Phosphoenolpyruvate + CO2 (R00726, EC 4.1.1.32). Catalysed by phosphoenolpyruvate carboxykinase (GTP): CP_1018.
2-Oxoglutarate <=> Succinyl-CoA. 2-Oxoglutarate + CoA + NAD+ <=> Succinyl-CoA + CO2 + NADH + H+ (R08549, EC 1.2.1.105). Catalysed by 2-oxoglutarate dehydrogenase E1 component: CP_0378; dihydrolipoyl dehydrogenase: CP_1037; 2-oxoglutarate dehydrogenase E2 component (dihydrolipoamide succinyltransferase): CP_0225, CP_0379.
L-Glutamate <=> L-Glutamyl-tRNA(Glu). tRNA(Glu) + L-Glutamate + ATP <=> L-Glutamyl-tRNA(Glu) + Diphosphate + AMP (R05578, EC 6.1.1.17). Catalysed by glutamyl-tRNA synthetase: CP_0190.
L-Glutamyl-tRNA(Glu) <=> (S)-4-Amino-5-oxopentanoate. L-Glutamyl-tRNA(Glu) + NADPH + H+ <=> (S)-4-Amino-5-oxopentanoate + tRNA(Glu) + NADP+ (R04109, EC 1.2.1.70). Catalysed by glutamyl-tRNA reductase: CP_0032.
(S)-4-Amino-5-oxopentanoate <=> 5-Aminolevulinate. 5-Aminolevulinate <=> (S)-4-Amino-5-oxopentanoate (R02272, EC 5.4.3.8). Catalysed by glutamate-1-semialdehyde 2,1-aminomutase: CP_0634.
5-Aminolevulinate <=> Porphobilinogen. 2 5-Aminolevulinate <=> Porphobilinogen + 2 H2O (R00036, EC 4.2.1.24). Catalysed by porphobilinogen synthase: CP_0001.
Porphobilinogen <=> Hydroxymethylbilane. 4 Porphobilinogen + H2O <=> Hydroxymethylbilane + 4 Ammonia (R00084, EC 2.5.1.61). Catalysed by hydroxymethylbilane synthase: CP_0723.
Hydroxymethylbilane <=> Uroporphyrinogen III. Hydroxymethylbilane <=> Uroporphyrinogen III + H2O (R03165, EC 4.2.1.75). Catalysed by uroporphyrinogen-III synthase: CP_0231.
D-Fructose 6-phosphate <=> D-Fructose 1,6-bisphosphate. Diphosphate + D-Fructose 6-phosphate <=> Orthophosphate + D-Fructose 1,6-bisphosphate (R00764, EC 2.7.1.90). Catalysed by diphosphate-dependent phosphofructokinase: CP_0611.
L-Serine <=> 5,10-Methylenetetrahydromethanopterin. L-Serine + 5,6,7,8-Tetrahydromethanopterin <=> 5,10-Methylenetetrahydromethanopterin + Glycine + H2O (R09099, EC 2.1.2.1). Catalysed by glycine hydroxymethyltransferase: CP_0232.
2-Phospho-D-glycerate <=> 3-Phospho-D-glycerate (R01518, EC 5.4.2.11). Catalysed by 2,3-bisphosphoglycerate-dependent phosphoglycerate mutase: CP_1006.
alpha-D-Glucose 6-phosphate <=> beta-D-Fructose 6-phosphate (R02740, EC 5.3.1.9). Catalysed by glucose-6-phosphate isomerase: CP_0827.
4-Hydroxybenzoate <=> Phenol. 4-Hydroxybenzoate <=> Phenol + CO2 (R01238, EC 4.1.1.61). Catalysed by flavin prenyltransferase: CP_0497; 4-hydroxybenzoate decarboxylase subunit C: CP_0429.
L-Aspartate 4-semialdehyde <=> (2S,4S)-4-Hydroxy-2,3,4,5-tetrahydrodipicolinate. L-Aspartate 4-semialdehyde + Pyruvate <=> (2S,4S)-4-Hydroxy-2,3,4,5-tetrahydrodipicolinate + H2O (R10147, EC 4.3.3.7). Catalysed by 4-hydroxy-tetrahydrodipicolinate synthase: CP_0802.
3'-Phosphoadenylyl sulfate <=> Adenylyl sulfate. 3'-Phosphoadenylyl sulfate + H2O <=> Adenylyl sulfate + Orthophosphate (R00508, EC 3.1.3.7). Catalysed by 3'(2'), 5'-bisphosphate nucleotidase: CP_0946.
D-Fructose 1-phosphate <=> Glycerone phosphate. D-Fructose 1-phosphate <=> Glycerone phosphate + D-Glyceraldehyde (R02568, EC 4.1.2.13). Catalysed by fructose-bisphosphate aldolase, class I: CP_0477.
LL-2,6-Diaminoheptanedioate <=> meso-2,6-Diaminoheptanedioate (R02735, EC 5.1.1.7). Catalysed by diaminopimelate epimerase: CP_0234.
2,3,4,5-Tetrahydrodipicolinate <=> (2S,4S)-4-Hydroxy-2,3,4,5-tetrahydrodipicolinate. 2,3,4,5-Tetrahydrodipicolinate + NAD+ + H2O <=> (2S,4S)-4-Hydroxy-2,3,4,5-tetrahydrodipicolinate + NADH + H+ (R04198, EC 1.17.1.8). Catalysed by 4-hydroxy-tetrahydrodipicolinate reductase: CP_0805.
2,3,4,5-Tetrahydrodipicolinate <=> (2S,4S)-4-Hydroxy-2,3,4,5-tetrahydrodipicolinate. 2,3,4,5-Tetrahydrodipicolinate + NADP+ + H2O <=> (2S,4S)-4-Hydroxy-2,3,4,5-tetrahydrodipicolinate + NADPH + H+ (R04199, EC 1.17.1.8). Catalysed by 4-hydroxy-tetrahydrodipicolinate reductase: CP_0805.

[Modules complete in this genome]
Pentose phosphate pathway (Pentose phosphate cycle) (M00004)
Pentose phosphate pathway, oxidative phase, glucose-6P => ribulose-5P (M00006)
Pentose phosphate pathway, non-oxidative phase, fructose-6P => ribose-5P (M00007)
